bin48.fa_assembly.RAST.mdl (vicru93/Community-scale-metabolic-modelling-in-AD): Exchange and demand reactions
Organism: an organism or community that the file does not name
68 reactions.

Boundary reactions, extracellular space, both ways: S-Adenosyl-L-methionine; H2; Deoxyguanosine; Enterobactin; Ethanol; Uracil; Cytidine; Glycerol-3-phosphate; fe3; Pyruvate; GMP; Fe-enterochlin; tungstate; Deoxyuridine; Cbl; K+; Na+; NO; Glycine; Tetrathionate; Acetaldehyde; Sulfite; Mg; Inosine; H+; Phosphate; 4-Hydroxybenzoate; Calomide; NADP; CO2; Mn2+; PPi; Ca2+; Formate; Adenosine; H2O; Uridine; Deoxyinosine; GSH; Methanol; Thiamin; CoA; L-Fucose; Nitrous oxide; Deoxycytidine; Folate; D-Glucose; Cd2+; Vitamin B12; Molybdate; Acetate; Co2+; O2; 2-Oxoglutarate; Guanosine; Cu2+; Cl-; Deoxyadenosine; Adenine; L-Tryptophan; D-Lactate; Maltose; Riboflavin; NH3; Zn2+; Thymidine.
Boundary reactions, cytosol, leaves the system: Biomass; glycogen(n-1).